One subsystem of Odoribacter_splanchnicus_1651_6_DSM_20712 (opencobra/cobratoolbox), a genome-scale metabolic model of Odoribacter splanchnicus: 10 reactions and 21 genes.

- 4 proton [extracellular space] + hydrogenphosphate [cytosol] + ADP [cytosol] -> 3 proton [cytosol] + Water [cytosol] + ATP [cytosol]. ATP synthase (four protons for one ATP), encoded by 709991.5.peg.1581 and 709991.5.peg.1579 and 709991.5.peg.1584 and 709991.5.peg.1577 and 709991.5.peg.1578 and 709991.5.peg.1582 and 709991.5.peg.1583.
- 2 proton [cytosol] + 0.5 O2 [cytosol] + Ubiquinol-8 [cytosol] -> Water [cytosol] + 2 proton [extracellular space] + Ubiquinone-8 [cytosol]. cytochrome oxidase bd (ubiquinol-8: 2 protons), encoded by (709991.5.peg.3290 and 709991.5.peg.3289) or (709991.5.peg.3449).
- Ferricytochrome c + Fe2+ -> Ferrocytochrome C + Fe3+ in the cytosol. Ferricytochrome-c:Fe2+ oxidoreductase, no gene assigned.
- Reduced ferredoxin -> Oxidized ferredoxin + Hydrogen in the cytosol. hydrogen:ferredoxin oxidoreductase, no gene assigned.
- 2 proton [cytosol] + Ubiquinone-8 [cytosol] + Hydrogen [cytosol] -> 2 proton [extracellular space] + Ubiquinol-8 [cytosol]. hydrogenase (ubiquinone-8: 2 protons), encoded by 709991.5.peg.3290.
- proton + Nicotinamide adenine dinucleotide - reduced + Ubiquinone-8 -> Nicotinamide adenine dinucleotide + Ubiquinol-8 in the cytosol. NADH dehydrogenase (ubiquinone-8 ), encoded by 709991.5.peg.910.
- 4.5 proton [cytosol] + Nicotinamide adenine dinucleotide - reduced [cytosol] + Ubiquinone-8 [cytosol] -> Nicotinamide adenine dinucleotide [cytosol] + 3.5 proton [extracellular space] + Ubiquinol-8 [cytosol]. NADH dehydrogenase (ubiquinone-8 & 3.5 protons) (EC 1.6.5.3), encoded by 709991.5.peg.1541 and 709991.5.peg.1542 and 709991.5.peg.1540 and 709991.5.peg.1544 and 709991.5.peg.1538 and 709991.5.peg.1536 and 709991.5.peg.1539 and 709991.5.peg.1543 and 709991.5.peg.1537 and 709991.5.peg.1535 and 709991.5.peg.1537.
- proton + Nicotinamide adenine dinucleotide - reduced + 2-Demethylmenaquinone 8 -> Nicotinamide adenine dinucleotide + 2-Demethylmenaquinol 8 in the cytosol. NADH dehydrogenase (demethylmenaquinone-8 & 0 protons), encoded by 709991.5.peg.910.
- 2 proton [cytosol] + 0.5 O2 [cytosol] + Menaquinol 8 [cytosol] -> Water [cytosol] + 2 proton [extracellular space] + Menaquinone 8 [cytosol]. cytochrome oxidase bd (menaquinol-8: 2 protons), encoded by 709991.5.peg.3290 or 709991.5.peg.3449 or 709991.5.peg.3289.
- proton + Nicotinamide adenine dinucleotide - reduced + Menaquinone 8 -> Nicotinamide adenine dinucleotide + Menaquinol 8 in the cytosol. NADH dehydrogenase (menaquinone-8 & 0 protons), encoded by 709991.5.peg.910.

Genes: 709991.5.peg.1581, 709991.5.peg.1579, 709991.5.peg.1584, 709991.5.peg.1577, 709991.5.peg.1578, 709991.5.peg.1582, 709991.5.peg.1583, 709991.5.peg.3290, 709991.5.peg.3289, 709991.5.peg.3449, 709991.5.peg.910, 709991.5.peg.1541, 709991.5.peg.1542, 709991.5.peg.1540, 709991.5.peg.1544, 709991.5.peg.1538, 709991.5.peg.1536, 709991.5.peg.1539, 709991.5.peg.1543, 709991.5.peg.1537, 709991.5.peg.1535

Subsystem: Energy metabolism